16bestgem Ectocarpus sp6 SP: 4-amino-2-methyl-5-diphosphomethylpyrimidine biosynthesis II
Organism: Ectocarpus
5 reactions and 13 genes.

1. ATP:pyridoxal 5'-phosphotransferase
   ATP + pyridoxine -> H+ + ADP + pyridoxine 5'-phosphate  (cytosol)
   Genes: Ecto_sp6_S_contig29_8595_1

2. Pyridoxine 5-phosphate:oxygen oxidoreductase (deaminating)
   dioxygen + pyridoxine 5'-phosphate -> hydrogen peroxide + pyridoxal 5'-phosphate  (cytosol)
   Genes: (Ecto_sp6_S_contig21_6628_1) or (Ecto_sp6_S_contig61_14929_1 and Ecto_sp6_S_contig41_11983_1) or (Ecto_sp6_S_contig97_18730_1) or (Ecto_sp6_S_contig61_14929_1) or (Ecto_sp6_S_contig41_11983_1) or (Ecto_sp6_S_contig118_1876_1) or (Ecto_sp6_S_contig66_15501_1)

3. Pyridoxine:NADP+ 4-oxidoreductase
   NADP+ + pyridoxine <-> H+ + NADPH + pyridoxal  (cytosol)
   Genes: (Ecto_sp6_S_contig14_3580_1) or (Ecto_sp6_S_contig9_18177_1)

4. ATP:pyridoxal 5'-phosphotransferase
   pyridoxal + ATP -> pyridoxal 5'-phosphate + H+ + ADP  (cytosol)
   Genes: Ecto_sp6_S_contig29_8595_1

5. ATP:4-amino-2-methyl-5-phosphomethylpyrimidine phosphotransferase
   4-amino-2-methyl-5-(phosphooxymethyl)pyrimidine + ATP -> 4-amino-2-methyl-5-(diphosphooxymethyl)pyrimidine + ADP  (cytosol)
   Genes: (Ecto_sp6_S_contig33_9891_1) or (Ecto_sp6_S_contig9_18310_1 and Ecto_sp6_S_contig350_10492_1) or (Ecto_sp6_S_contig121_2268_1)

Genes: Ecto_sp6_S_contig29_8595_1, Ecto_sp6_S_contig21_6628_1, Ecto_sp6_S_contig61_14929_1, Ecto_sp6_S_contig41_11983_1, Ecto_sp6_S_contig97_18730_1, Ecto_sp6_S_contig118_1876_1, Ecto_sp6_S_contig66_15501_1, Ecto_sp6_S_contig14_3580_1, Ecto_sp6_S_contig9_18177_1, Ecto_sp6_S_contig33_9891_1, Ecto_sp6_S_contig9_18310_1, Ecto_sp6_S_contig350_10492_1, Ecto_sp6_S_contig121_2268_1